Vitamin B12 metabolism in Streptococcus pneumoniae SP195
Subsystem of AGORA2 Streptococcus pneumoniae SP195, a genome-scale metabolic model of Streptococcus pneumoniae SP195, version 2.01. It holds 11 reactions and 1 gene.

1. adenosylcobyric acid synthase (glutamine-hydrolysing), EC 6.3.5.10
   Adenosyl cobyrinate diamide + 4 ATP + 4 L-glutamine + 4 Water -> adenosyl-cobyric acid + 4 ADP + 4 L-glutamate + 4 proton + 4 hydrogenphosphate  (cytosol)
   Genes: 453363.4.645.peg

2. Cobinamide adenyltransferase, EC 2.5.1.17
   ATP + Cobinamide + proton <-> Adenosyl cobinamide + triphosphate(5-)  (cytosol)

3. Adenosyl cobinamide kinase, EC 2.7.1.156
   Adenosyl cobinamide + ATP -> Adenosyl cobinamide phosphate + ADP + proton  (cytosol)

4. Adenosyl cobinamide phosphate guanyltransferase, EC 2.7.1.156
   Adenosyl cobinamide phosphate + GTP + proton -> Adenosine-GDP-cobinamide + Diphosphate  (cytosol)

5. Adenosylcobalamin 5-phosphate synthase, EC 3.1.3.73
   Adenosine-GDP-cobinamide + N1-(alpha-D-ribosyl)-5,6-dimethylbenzimidazole -> Adenosylcobalamin + GMP + proton  (cytosol)

6. Oxygen Independent coproporphyrinogen-III oxidase, EC 1.3.99.22
   2 S-Adenosyl-L-methionine + Coproporphyrinogen III -> 2 Carbon dioxide + 2 5-Deoxyadenosine + 2 L-methionine + Protoporphyrinogen IX  (cytosol)

7. protoporphyrinogen oxidase (anaerobic), EC 1.3.3.4
   3 Fumarate + Protoporphyrinogen IX -> Protoporphyrin + 3 Succinate  (cytosol)

8. alpha-ribazole 5-phosphate phosphatase, EC 3.1.3.-
   N1-(5-Phospho-alpha-D-ribosyl)-5,6-dimethylbenzimidazole + Water -> hydrogenphosphate + N1-(alpha-D-ribosyl)-5,6-dimethylbenzimidazole  (cytosol)

9. uroporphyrinogen methyltransferase, EC 2.1.1.107
   2 S-Adenosyl-L-methionine + Uroporphyrinogen III -> 2 S-Adenosyl-L-homocysteine + dihydrosirohydrochlorin + proton  (cytosol)

10. sirohydrochlorin dehydrogenase (NAD), EC 1.3.1.76, 2.1.1.107
   dihydrosirohydrochlorin + Nicotinamide adenine dinucleotide -> proton + Nicotinamide adenine dinucleotide - reduced + sirohydrochlorin  (cytosol)

11. sirohydrochlorin ferrochelatase, EC 2.1.1.107, 1.3.1.76, 4.99.1.4
   Fe2+ + sirohydrochlorin -> 3 proton + Siroheme  (cytosol)